Path2Models BMID000000141977: Chlorocyclohexane and chlorobenzene degradation
Organism: Xylella fastidiosa (strain 9a5c)
5 reactions and 2 genes.
The model assigns no subsystems; reactions are grouped by the KEGG pathway of their KEGG reaction, so a group may be only a fragment of its pathway. Arrows are two-way because the pipeline did not curate directions.

1. 1,3,4,6-tetrachloro-1,4-cyclohexadiene chlorohydrolase, EC 3.8.1.5
   H2O + (3R,6R)-1,3,4,6-tetrachlorocyclohexa-1,4-diene <=> H(+) + 2,4,5-trichlorocyclohexa-2,5-dien-1-ol + Cl(-)  (intracellular)
   Genes: XF1965
   KEGG R05369

2. R05370, EC 3.8.1.5
   H2O + 2,4,5-trichlorocyclohexa-2,5-dien-1-ol <=> H(+) + Cl(-) + 2,5-dichloro-2,5-cyclohexadiene-1,4-diol  (intracellular)
   Genes: XF1965
   KEGG R05370

3. beta-hexachlorocyclohexane halidohydrolase, EC 3.8.1.5
   H2O + beta-hexachlorocyclohexane <=> H(+) + Cl(-) + beta-2,3,4,5,6-Pentachlorocyclohexanol  (intracellular)
   Genes: XF1965
   KEGG R07669

4. beta-2,3,4,5,6-Pentachlorocyclohexanol halidohydrolase, EC 3.8.1.5
   H2O + beta-2,3,4,5,6-Pentachlorocyclohexanol <=> H(+) + Cl(-) + beta-2,3,5,6-Tetrachloro-1,4-cyclohexanediol  (intracellular)
   Genes: XF1965
   KEGG R07670

5. benzene,NADH:oxygene 1,2-oxidoreductase, EC 1.14.12.3
   H(+) + NADH(2-) + benzene + dioxygen <=> cis-1,2-dihydrobenzene-1,2-diol + NAD(+)  (intracellular)
   Genes: XF1472
   KEGG R03543